Path2Models BMID000000142602: Benzoate degradation
Organism: Pantoea ananatis PA13
8 reactions and 9 genes.
The model assigns no subsystems; reactions are grouped by the KEGG pathway of their KEGG reaction, so a group may be only a fragment of its pathway. Arrows are two-way because the pipeline did not curate directions.

1. (S)-3-Hydroxybutanoyl-CoA hydro-lyase (MNXR1863_i), EC 4.2.1.-, 4.2.1.116, 4.2.1.17, 4.2.1.55
   H2O + crotonoyl-CoA(4-) ⇌ (S)-3-hydroxybutanoyl-CoA(4-)  (intracellular)
   Genes: fadJ or fadB
   KEGG R03026

2. (S)-3-Hydroxybutanoyl-CoA:NADP+ oxidoreductase (MNXR5688_i), EC 1.1.1.157, 1.1.1.35
   H(+) + acetoacetyl-CoA(4-) + NADPH ⇌ (S)-3-hydroxybutanoyl-CoA(4-) + NADP(+)  (intracellular)
   Genes: fadJ or fadB
   KEGG R01976

3. Protocatechuate:oxygen 3,4-oxidoreductase (decyclizing) (MNXR4119_i), EC 1.13.11.3
   2 H(+) + 3-carboxy-cis,cis-muconate(3-) ⇌ 3,4-dihydroxybenzoate + dioxygen  (intracellular)
   Genes: pcaG or pcaH
   KEGG R01631

4. 2-Carboxy-2,5-dihydro-5-oxofuran-2-acetate lyase (decyclizing) (MNXR3655_i), EC 5.5.1.2
   H(+) + 3-carboxy-cis,cis-muconate(3-) ⇌ 2-(carboxylatomethyl)-5-oxo-2,5-dihydro-2-furoate(2-)  (intracellular)
   Genes: PAGR_RS03765
   KEGG R03307

5. 4-Carboxymuconolactone carboxy-lyase (MNXR228_i), EC 4.1.1.44
   H(+) + 2-(carboxylatomethyl)-5-oxo-2,5-dihydro-2-furoate(2-) ⇌ CO(2) + 5-oxo-4,5-dihydro-2-furylacetate  (intracellular)
   Genes: pcaDC
   KEGG R03470

6. 4-carboxymethylbut-3-en-4-olide enol-lactonohydrolase (MNXR4008_i), EC 3.1.1.24
   H2O + 5-oxo-4,5-dihydro-2-furylacetate ⇌ H(+) + 3-oxoadipate  (intracellular)
   Genes: pcaDC
   KEGG R02991

7. Succinyl-CoA:3-oxoadipate CoA-transferase (MNXR184_i), EC 2.8.3.6
   3-oxoadipate + succinyl-CoA(5-) ⇌ 3-oxoadipyl-CoA(5-) + succinate(2-)  (intracellular)
   Genes: PAGR_RS03750 or PAGR_RS03755
   KEGG R02990

8. acetaldehyde:NAD+ oxidoreductase (CoA-acetylating) (MNXR353_i), EC 1.2.1.10
   H(+) + NADH(2-) + acetyl-CoA(4-) ⇌ CoA + acetaldehyde + NAD(+)  (intracellular)
   Genes: adhE
   KEGG R00228